Galactose metabolism in Azospirillum sp. 47_25
Subsystem of 1896971.0 (lanl/friendlyNets), a genome-scale metabolic model of Azospirillum sp. 47_25. It holds 3 reactions and 5 genes.
The model file names no subsystems; reactions are grouped by the subsystem or pathway that their identifiers have in BiGG, VMH, KEGG or MetaCyc, so a group may be only a fragment of its pathway.

reaction | equation | compartment | EC | gene rule | PMID
rxn02314_c0: ATP:D-tagatose-6-phosphate 1-phosphotransferase | D-Tagatose 6-phosphate + ATP -> D-Tagatose 1,6-biphosphate + ADP + H+ | cytosol | 2.7.1.11, 2.7.1.144, 2.7.1.56 | OLA80687.1 | -
rxn00214_c0: UDPglucose 4-epimerase | UDP-glucose <-> UDP-galactose | cytosol | 5.1.3.2 | OLA80001.1 or OLA81358.1 or OLA79332.1 | -
rxn03504_c0: N-Acetyl-D-galactosamine 6-phosphate amidohydrolase | N-Acetyl-D-galactosamine 6-phosphate + H2O <-> D-Galactosamine 6-phosphate + Acetate | cytosol | 3.5.1.25 | OLA79027.1 | -